One subsystem of GCF_022693625.1 (pascalaldo/bigg_models_data), a genome-scale metabolic model of an organism or community that the file does not name: 3 reactions and 2 genes.
The model file names no subsystems; reactions are grouped by the subsystem or pathway that their identifiers have in BiGG, VMH, KEGG or MetaCyc, so a group may be only a fragment of its pathway.

- L-Serine => 2-aminoprop-2-enoate + H2O + H+ in the cytosol. SERDA, encoded by CLOINNGCF_022693625_03970.
- 2-aminoprop-2-enoate + H2O + H+ => Ammonium + Pyruvate in the cytosol. APDH, no gene assigned.
- L-Serine <=> D-Serine in the cytosol. Serine racemase (EC 5.1.1.10, 5.1.1.18), encoded by CLOINNGCF_022693625_10470.

Subsystem: Glycine, serine and threonine metabolism